One subsystem of filtered-Reactions.tbl (DriesClose/Validation-PaRMMoSaHN), a genome-scale metabolic model of an organism or community that the file does not name: 8 reactions and 4 genes.

1. ATP:thiamine diphosphotransferase, EC 2.7.6.2
   ATP + Thiamin → H+ + TPP + AMP  (cytosol)
   KEGG R00619; MetaNetX MNXR104886

2. ATP:thiamine-diphosphate phosphotransferase, EC 2.7.6.2
   TPP + ATP → ADP + Thiamin triphosphate  (cytosol)
   KEGG R00616; MetaNetX MNXR104888

3. Thiamin hydrolase, EC 3.5.99.2
   H2O + Thiamin → H+ + Toxopyrimidine + 4-Methyl-5--2-hydroxyethyl-thiazole  (cytosol)
   Genes: EABAIN_09705
   KEGG R02133; MetaNetX MNXR104901

4. ATP:4-amino-5-hydroxymethyl-2-methylpyrimidine 5-phosphotransferase, EC 2.7.1.49
   ATP + Toxopyrimidine → H+ + ADP + 4-Amino-5-phosphomethyl-2-methylpyrimidine  (cytosol)
   Genes: EABAIN_06795
   KEGG R03471; MetaNetX MNXR100664

5. ATP:4-amino-2-methyl-5-phosphomethylpyrimidine phosphotransferase, EC 2.7.4.7
   H+ + ATP + 4-Amino-5-phosphomethyl-2-methylpyrimidine ⇌ ADP + 4-Amino-2-methyl-5-diphosphomethylpyrimidine  (cytosol)
   Genes: EABAIN_06795
   KEGG R04509; MetaNetX MNXR103045

6. 2-methyl-4-amino-5-hydroxymethylpyrimidine-diphosphate:4-methyl-5-(2-phosphoethyl)-thiazole 2-methyl-4-aminopyridine-5-methenyltransferase, EC 2.5.1.3
   4-Methyl-5--2-phosphoethyl-thiazole + 4-Amino-2-methyl-5-diphosphomethylpyrimidine → PPi + Thiamine phosphate  (cytosol)
   Genes: EABAIN_06790
   KEGG R03223; MetaNetX MNXR104908

7. thiamine-phosphate diphosphorylase, EC 2.5.1.3
   H+ + 4-Amino-2-methyl-5-diphosphomethylpyrimidine + 2-(2-Carboxy-4-methylthiazol-5-yl)ethyl phosphate → PPi + CO2 + Thiamine phosphate  (cytosol)
   Genes: EABAIN_06790

8. ATP:4-methyl-5-(2-hydroxyethyl)-thiazole 2-phosphotransferase, EC 2.7.1.50
   ATP + 4-Methyl-5--2-hydroxyethyl-thiazole → H+ + ADP + 4-Methyl-5--2-phosphoethyl-thiazole  (cytosol)
   Genes: EABAIN_06800
   KEGG R04448; MetaNetX MNXR100611

Subsystem: thiamine salvage IV (yeast)